Fructose and mannose metabolism in Escherichia coli PA9
Subsystem of AGORA2 Escherichia coli PA9, a genome-scale metabolic model of Escherichia coli PA9, version 2.01. It holds 19 reactions and 22 genes.

- D-Fructose 1-phosphate <-> Dihydroxyacetone phosphate + D-Glyceraldehyde in the cytosol. D-Fructose 1-Phosphate D-Glyceraldehyde-3-Phosphate-Lyase (EC 4.1.2.13), encoded by ECPA9_RS07200.
- L-Fuculose 1-phosphate <-> Dihydroxyacetone phosphate + (S)-lactaldehyde in the cytosol. L-fuculose 1-phosphate aldolase (EC 4.1.2.17), encoded by ECPA9_RS07845.
- L-Rhamnulose 1-phosphate <-> Dihydroxyacetone phosphate + (S)-lactaldehyde in the cytosol. Rhamnulose-1-phosphate aldolase (EC 4.1.2.19), encoded by ECPA9_RS02205.
- L-fucose <-> L-fuculose in the cytosol. L-fucose isomerase (EC 5.3.1.25), encoded by ECPA9_RS07835.
- ATP + L-fuculose -> ADP + L-Fuculose 1-phosphate + H+ in the cytosol. L-fuculokinase (EC 2.7.1.51), encoded by ECPA9_RS07830.
- ATP + D-Mannose -> ADP + H+ + D-Mannose 6-phosphate in the cytosol. Hexokinase (D-Mannose:ATP) (EC 2.7.1.1, 2.7.1.7), no gene assigned.
- D-Mannose 6-phosphate <-> D-Fructose 6-phosphate in the cytosol. Mannose-6-Phosphate Isomerase (EC 5.3.1.8), encoded by ECPA9_RS11950 or ECPA9_RS12035 or ECPA9_RS14580.
- D-Mannitol 1-phosphate + NAD+ <-> D-Fructose 6-phosphate + H+ + NADH in the cytosol. mannitol-1-phosphate 5-dehydrogenase (EC 1.1.1.17), encoded by ECPA9_RS03940.
- NAD+ + D-Sorbitol 6-phosphate <-> D-Fructose 6-phosphate + H+ + NADH in the cytosol. sorbitol-6-phosphate dehydrogenase (EC 1.1.1.140), encoded by ECPA9_RS08310 or ECPA9_RS01595.
- D-Mannose 1-phosphate <-> D-Mannose 6-phosphate in the cytosol. Phosphomannomutase (EC 5.4.2.8), encoded by ECPA9_RS12040 or ECPA9_RS11955.
- GDP + H+ + D-Mannose 1-phosphate -> GDP-alpha-D-mannose(2-) + phosphate in the cytosol. Mannose-1-Phosphate Guanylyltransferase (GDP) (EC 2.7.7.22), encoded by ECPA9_RS12035 or ECPA9_RS11950.
- GDP-alpha-D-mannose(2-) -> GDP-4-dehydro-6-deoxy-alpha-D-mannose(2-) + H2O in the cytosol. GDP-D-Mannose Dehydratase (EC 4.2.1.47), encoded by ECPA9_RS11930 or ECPA9_RS12020.
- GDP-4-dehydro-6-deoxy-alpha-D-mannose(2-) + H+ + NADPH -> GDP-L-fucose(2-) + NADP+ in the cytosol. GDP-L-Fucose Synthase (EC 1.1.1.271), encoded by ECPA9_RS12025 or ECPA9_RS11935.
- H2O + mannotriose (beta-1,4) <-> D-Galactose + Melibiose in the cytosol. Alpha-galactosidase (EC 3.2.1.22), encoded by ECPA9_RS01040.
- L-Rhamnose <-> L-Rhamnulose in the cytosol. L-rhamnose isomerase (EC 5.3.1.14), encoded by ECPA9_RS02200.
- ATP + L-Rhamnulose -> ADP + H+ + L-Rhamnulose 1-phosphate in the cytosol. rhamnulokinase (EC 2.7.1.5), encoded by ECPA9_RS02195.
- NADPH + L-Sorbose 1-phosphate <-> NADP+ + D-Sorbitol 6-phosphate in the cytosol. L-sorbose 1-phosphate reductase (EC 1.1.1.-), encoded by ECPA9_RS01620.
- D-glucose <-> D-Fructose in the cytosol. xylose isomerase (EC 5.3.1.5), encoded by ECPA9_RS04060.
- ATP + D-Fructose -> ADP + D-Fructose 6-phosphate + H+ in the cytosol. Hexokinase (D-Fructose:ATP) (EC 2.7.1.1, 2.7.1.4), no gene assigned.